Biosynthesis of cofactors - Crossiella sp. CA-258035 (part 1 of 2)
KEGG pathway cros01240
Organism: Crossiella sp. CA-258035 (Prokaryotes > Bacteria > Actinomycetota > Crossiella)
Derived from the reference map by orthology, which does not show that the pathway is active here.
Class: Pathway map

Heme biosynthesis, bacteria, glutamyl-tRNA => coproporphyrin III => heme (module M00926, complete in this genome)
1. L-Glutamyl-tRNA(Glu) => (S)-4-Amino-5-oxopentanoate. L-Glutamyl-tRNA(Glu) + NADPH + H+ <=> (S)-4-Amino-5-oxopentanoate + tRNA(Glu) + NADP+ (R04109, EC 1.2.1.70). Catalysed by glutamyl-tRNA reductase: N8J89_39170.
2. (S)-4-Amino-5-oxopentanoate => 5-Aminolevulinate. 5-Aminolevulinate <=> (S)-4-Amino-5-oxopentanoate (R02272, EC 5.4.3.8). Catalysed by glutamate-1-semialdehyde 2,1-aminomutase: N8J89_08585, N8J89_19775, hemL (N8J89_39105).
3. 5-Aminolevulinate => Porphobilinogen. 2 5-Aminolevulinate <=> Porphobilinogen + 2 H2O (R00036, EC 4.2.1.24). Catalysed by porphobilinogen synthase: hemB (N8J89_39155).
4. Porphobilinogen => Hydroxymethylbilane. 4 Porphobilinogen + H2O <=> Hydroxymethylbilane + 4 Ammonia (R00084, EC 2.5.1.61). Catalysed by hydroxymethylbilane synthase: hemC (N8J89_39165).
5. Hydroxymethylbilane => Uroporphyrinogen III. Hydroxymethylbilane <=> Uroporphyrinogen III + H2O (R03165, EC 4.2.1.75). Catalysed by uroporphyrinogen-III synthase: N8J89_36250; uroporphyrinogen III methyltransferase / synthase: N8J89_39160.
6. Uroporphyrinogen III => Coproporphyrinogen III. Uroporphyrinogen III <=> Coproporphyrinogen III + 4 CO2 (R03197, EC 4.1.1.37). Catalysed by uroporphyrinogen decarboxylase: hemE (N8J89_10850).
7. Coproporphyrinogen III => Coproporphyrin III. Coproporphyrinogen III + 3 Oxygen <=> Coproporphyrin III + 3 Hydrogen peroxide (R04178, EC 1.3.3.15). Catalysed by protoporphyrinogen/coproporphyrinogen III oxidase: hemG (N8J89_10855), N8J89_17875.
8. Coproporphyrin III => Fe-coproporphyrin III. Fe-coproporphyrin III + 2 H+ <=> Coproporphyrin III + Fe2+ (R11329, EC 4.99.1.9). Catalysed by protoporphyrin/coproporphyrin ferrochelatase: N8J89_13980.
9. Fe-coproporphyrin III => Heme. Fe-coproporphyrin III + 2 Hydrogen peroxide <=> Heme + 2 CO2 + 4 H2O (R11522, EC 1.3.98.5). Catalysed by hydrogen peroxide-dependent heme synthase: N8J89_10860.

Siroheme biosynthesis, glutamyl-tRNA => siroheme (module M00846, complete in this genome)
1. L-Glutamyl-tRNA(Glu) => (S)-4-Amino-5-oxopentanoate. Reaction R04109 (N8J89_39170), as in step 1 of module M00926.
2. (S)-4-Amino-5-oxopentanoate => 5-Aminolevulinate. Reaction R02272 (N8J89_08585, N8J89_19775, hemL), as in step 2 of module M00926.
3. 5-Aminolevulinate => Porphobilinogen. Reaction R00036 (hemB), as in step 3 of module M00926.
4. Porphobilinogen => Hydroxymethylbilane. Reaction R00084 (hemC), as in step 4 of module M00926.
5. Hydroxymethylbilane => Uroporphyrinogen III. Reaction R03165 (N8J89_36250, N8J89_39160), as in step 5 of module M00926.
6. Uroporphyrinogen III => Precorrin 2. 2 S-Adenosyl-L-methionine + Uroporphyrinogen III <=> 2 S-Adenosyl-L-homocysteine + Precorrin 2 (R03194, EC 2.1.1.107). Catalysed by uroporphyrin-III C-methyltransferase / precorrin-2 dehydrogenase / sirohydrochlorin ferrochelatase: cobA (N8J89_33285); uroporphyrinogen III methyltransferase / synthase: N8J89_39160.
7. Precorrin 2 => Sirohydrochlorin. Precorrin 2 + NAD+ <=> Sirohydrochlorin + NADH + H+ (R03947, EC 1.3.1.76). Catalysed by uroporphyrin-III C-methyltransferase / precorrin-2 dehydrogenase / sirohydrochlorin ferrochelatase: cobA.
8. Sirohydrochlorin => Siroheme. Siroheme + 2 H+ <=> Fe2+ + Sirohydrochlorin (R02864, EC 4.99.1.4). Catalysed by uroporphyrin-III C-methyltransferase / precorrin-2 dehydrogenase / sirohydrochlorin ferrochelatase: cobA.

Tetrahydrofolate biosynthesis, GTP => THF (module M00126, complete in this genome)
1. GTP => Formamidopyrimidine nucleoside triphosphate. GTP + H2O <=> Formamidopyrimidine nucleoside triphosphate (R00428, EC 3.5.4.16). Catalysed by GTP cyclohydrolase IA: folE (N8J89_12620); GTP cyclohydrolase IB: N8J89_05560.
2. Formamidopyrimidine nucleoside triphosphate => 2,5-Diaminopyrimidine nucleoside triphosphate. Formamidopyrimidine nucleoside triphosphate + H2O <=> 2,5-Diaminopyrimidine nucleoside triphosphate + Formate (R05046, EC 3.5.4.16). Catalysed by GTP cyclohydrolase IA: folE; GTP cyclohydrolase IB: N8J89_05560.
3. 2,5-Diaminopyrimidine nucleoside triphosphate <=> 2,5-Diamino-6-(5'-triphosphoryl-3',4'-trihydroxy-2'-oxopentyl)-amino-4-oxopyrimidine (R05048, EC 3.5.4.16). Catalysed by GTP cyclohydrolase IA: folE; GTP cyclohydrolase IB: N8J89_05560.
4. 2,5-Diamino-6-(5'-triphosphoryl-3',4'-trihydroxy-2'-oxopentyl)-amino-4-oxopyrimidine => 7,8-Dihydroneopterin 3'-triphosphate. 7,8-Dihydroneopterin 3'-triphosphate + H2O <=> 2,5-Diamino-6-(5'-triphosphoryl-3',4'-trihydroxy-2'-oxopentyl)-amino-4-oxopyrimidine (R04639, EC 3.5.4.16). Catalysed by GTP cyclohydrolase IA: folE; GTP cyclohydrolase IB: N8J89_05560.
5. 7,8-Dihydroneopterin 3'-triphosphate => Dihydroneopterin phosphate. Reaction R04638. No gene is listed for this step.
6. Dihydroneopterin phosphate => 7,8-Dihydroneopterin. Reaction R04621. No gene is listed for this step.
Alternative to steps 5-6: 7,8-Dihydroneopterin 3'-triphosphate => 7,8-Dihydroneopterin. 7,8-Dihydroneopterin 3'-triphosphate + 3 H2O <=> 7,8-Dihydroneopterin + 3 Orthophosphate (R04620, EC 3.1.3.1). Catalysed by alkaline phosphatase D: N8J89_07065, N8J89_21545, N8J89_21995, N8J89_28735, N8J89_38060, N8J89_41100.
7. 7,8-Dihydroneopterin => 6-(Hydroxymethyl)-7,8-dihydropterin. 7,8-Dihydroneopterin <=> Glycolaldehyde + 6-(Hydroxymethyl)-7,8-dihydropterin (R03504, EC 4.1.2.25). Catalysed by 7,8-dihydroneopterin aldolase/epimerase/oxygenase: folB (N8J89_01760).
8. 6-(Hydroxymethyl)-7,8-dihydropterin => 6-Hydroxymethyl-7,8-dihydropterin diphosphate. ATP + 6-(Hydroxymethyl)-7,8-dihydropterin <=> AMP + 6-Hydroxymethyl-7,8-dihydropterin diphosphate (R03503, EC 2.7.6.3). Catalysed by 2-amino-4-hydroxy-6-hydroxymethyldihydropteridine diphosphokinase: folK (N8J89_01765).
9. From the product of step 7: 6-(Hydroxymethyl)-7,8-dihydropterin => Dihydropteroate. 6-(Hydroxymethyl)-7,8-dihydropterin + 4-Aminobenzoate <=> Dihydropteroate + H2O (R03066, EC 2.5.1.15). Catalysed by dihydropteroate synthase: folP (N8J89_01755), N8J89_36765.
10. From the product of step 8: 6-Hydroxymethyl-7,8-dihydropterin diphosphate => Dihydropteroate. 6-Hydroxymethyl-7,8-dihydropterin diphosphate + 4-Aminobenzoate <=> Diphosphate + Dihydropteroate (R03067, EC 2.5.1.15). Catalysed by dihydropteroate synthase: folP, N8J89_36765.
11. Dihydropteroate => Dihydrofolate. ATP + Dihydropteroate + L-Glutamate <=> ADP + Orthophosphate + Dihydrofolate (R02237, EC 6.3.2.12, 6.3.2.17). Catalysed by dihydrofolate synthase / folylpolyglutamate synthase: N8J89_07050.
12. Dihydrofolate <=> Tetrahydrofolate. Tetrahydrofolate + NAD+ <=> Dihydrofolate + NADH + H+ (R00936, EC 1.5.1.3). Catalysed by dihydrofolate reductase: N8J89_24380. Alternatively: Tetrahydrofolate + NADP+ <=> Dihydrofolate + NADPH + H+ (R00939, EC 1.5.1.3). Catalysed by dihydrofolate reductase: N8J89_24380.

Pyrimidine ribonucleotide biosynthesis, UMP => UDP/UTP,CDP/CTP (module M00052, complete in this genome)
1. UMP <=> UDP. ATP + UMP <=> ADP + UDP (R00158, EC 2.7.4.22). Catalysed by uridylate kinase: pyrH (N8J89_33760).
2. UDP <=> UTP. ATP + UDP <=> ADP + UTP (R00156, EC 2.7.4.6). Catalysed by nucleoside-diphosphate kinase: ndk (N8J89_07095).
3. UTP => CTP. ATP + UTP + Ammonia <=> ADP + Orthophosphate + CTP (R00571, EC 6.3.4.2). Catalysed by CTP synthase: N8J89_31765. Alternatively: ATP + UTP + L-Glutamine + H2O <=> ADP + Orthophosphate + CTP + L-Glutamate (R00573, EC 6.3.4.2). Catalysed by CTP synthase: N8J89_31765.
4. CTP <=> CDP. ATP + CDP <=> ADP + CTP (R00570, EC 2.7.4.6). Catalysed by nucleoside-diphosphate kinase: ndk.

NAD biosynthesis, aspartate => quinolinate => NAD (module M00115, complete in this genome)
1. L-Aspartate => Iminoaspartate. L-Aspartate + Oxygen <=> Iminoaspartate + Hydrogen peroxide (R00481, EC 1.4.3.16). Catalysed by L-aspartate oxidase: N8J89_32650.
2. Iminoaspartate => Quinolinate. Quinolinate + 2 H2O + Orthophosphate <=> Iminoaspartate + Glycerone phosphate (R04292, EC 2.5.1.72). Catalysed by quinolinate synthase: nadA (N8J89_32655).
3. Quinolinate => Nicotinate D-ribonucleotide. Nicotinate D-ribonucleotide + Diphosphate + CO2 <=> Quinolinate + 5-Phospho-alpha-D-ribose 1-diphosphate (R03348, EC 2.4.2.19). Catalysed by nicotinate-nucleotide pyrophosphorylase (carboxylating): nadC (N8J89_32645).
4. Nicotinate D-ribonucleotide => Deamino-NAD+. ATP + Nicotinate D-ribonucleotide <=> Diphosphate + Deamino-NAD+ (R03005, EC 2.7.7.18). Catalysed by nicotinate-nucleotide adenylyltransferase: nadD (N8J89_07215).
5. Deamino-NAD+ => NAD+. ATP + Deamino-NAD+ + L-Glutamine + H2O <=> AMP + Diphosphate + NAD+ + L-Glutamate (R00257, EC 6.3.5.1). Catalysed by NAD+ synthase (glutamine-hydrolysing): N8J89_08900.

Pantothenate biosynthesis, valine/L-aspartate => pantothenate (module M00119, complete in this genome)
1. L-Valine <=> 3-Methyl-2-oxobutanoic acid. L-Valine + 2-Oxoglutarate <=> 3-Methyl-2-oxobutanoic acid + L-Glutamate (R01214, EC 2.6.1.42). Catalysed by branched-chain amino acid aminotransferase: N8J89_09185.
2. 3-Methyl-2-oxobutanoic acid => 2-Dehydropantoate. 5,10-Methylenetetrahydrofolate + 3-Methyl-2-oxobutanoic acid + H2O <=> Tetrahydrofolate + 2-Dehydropantoate (R01226, EC 2.1.2.11). Catalysed by 3-methyl-2-oxobutanoate hydroxymethyltransferase: panB (N8J89_08870).
3. 2-Dehydropantoate => (R)-Pantoate. (R)-Pantoate + NADP+ <=> 2-Dehydropantoate + NADPH + H+ (R02472, EC 1.1.1.169). Catalysed by 2-dehydropantoate 2-reductase: N8J89_14700.
4. New starting compound: L-Aspartate => beta-Alanine. L-Aspartate <=> beta-Alanine + CO2 (R00489, EC 4.1.1.11). Catalysed by aspartate 1-decarboxylase: N8J89_01820, N8J89_12130.
5. (R)-Pantoate + beta-Alanine => Pantothenate. ATP + (R)-Pantoate + beta-Alanine <=> AMP + Diphosphate + Pantothenate (R02473, EC 6.3.2.1). Catalysed by pantoate--beta-alanine ligase: panC (N8J89_01815).

Coenzyme A biosynthesis, pantothenate => CoA (module M00120, complete in this genome)
1. Pantothenate => D-4'-Phosphopantothenate. ATP + Pantothenate <=> ADP + D-4'-Phosphopantothenate (R03018, EC 2.7.1.33). Catalysed by type III pantothenate kinase: N8J89_01825.
2. D-4'-Phosphopantothenate => (R)-4'-Phosphopantothenoyl-L-cysteine. CTP + D-4'-Phosphopantothenate + L-Cysteine <=> CMP + Diphosphate + (R)-4'-Phosphopantothenoyl-L-cysteine (R04231, EC 6.3.2.5). Catalysed by phosphopantothenoylcysteine decarboxylase / phosphopantothenate---cysteine ligase: coaBC (N8J89_28530).
3. (R)-4'-Phosphopantothenoyl-L-cysteine => Pantetheine 4'-phosphate. (R)-4'-Phosphopantothenoyl-L-cysteine <=> Pantetheine 4'-phosphate + CO2 (R03269, EC 4.1.1.36). Catalysed by phosphopantothenoylcysteine decarboxylase / phosphopantothenate---cysteine ligase: coaBC.
4. Pantetheine 4'-phosphate => Dephospho-CoA. ATP + Pantetheine 4'-phosphate <=> Diphosphate + Dephospho-CoA (R03035, EC 2.7.7.3). Catalysed by pantetheine-phosphate adenylyltransferase: N8J89_18920, coaD (N8J89_34125).
5. Dephospho-CoA => CoA. ATP + Dephospho-CoA <=> ADP + CoA (R00130, EC 2.7.1.24). Catalysed by dephospho-CoA kinase: coaE (N8J89_30230).

Biotin biosynthesis, pimeloyl-ACP/CoA => biotin (module M00123, complete in this genome)
1. Pimeloyl-[acyl-carrier protein] => 8-Amino-7-oxononanoate. Pimeloyl-[acyl-carrier protein] + L-Alanine <=> 8-Amino-7-oxononanoate + Acyl-carrier protein + CO2 (R10124, EC 2.3.1.47). Catalysed by 8-amino-7-oxononanoate synthase: N8J89_00510, N8J89_33335.
2. New starting compound: Pimeloyl-CoA => 8-Amino-7-oxononanoate. Pimeloyl-CoA + L-Alanine <=> 8-Amino-7-oxononanoate + CoA + CO2 (R03210, EC 2.3.1.47). Catalysed by 8-amino-7-oxononanoate synthase: N8J89_00510, N8J89_33335.
3. 8-Amino-7-oxononanoate => 7,8-Diaminononanoate. S-Adenosyl-L-methionine + 8-Amino-7-oxononanoate <=> S-Adenosyl-4-methylthio-2-oxobutanoate + 7,8-Diaminononanoate (R03231, EC 2.6.1.62). Catalysed by adenosylmethionine---8-amino-7-oxononanoate aminotransferase: N8J89_10125.
4. 7,8-Diaminononanoate => Dethiobiotin. ATP + 7,8-Diaminononanoate + CO2 <=> ADP + Orthophosphate + Dethiobiotin (R03182, EC 6.3.3.3). Catalysed by dethiobiotin synthetase: bioD (N8J89_10130).
5. Dethiobiotin => Biotin. Dethiobiotin + Sulfur donor + 2 S-Adenosyl-L-methionine + 2 e- + 2 H+ <=> Biotin + 2 L-Methionine + 2 5'-Deoxyadenosine (R01078, EC 2.8.1.6). Catalysed by biotin synthase: bioB (N8J89_10140).

Adenine ribonucleotide biosynthesis, IMP => ADP,ATP (module M00049, complete in this genome)
1. IMP => N6-(1,2-Dicarboxyethyl)-AMP. GTP + IMP + L-Aspartate <=> GDP + Orthophosphate + N6-(1,2-Dicarboxyethyl)-AMP (R01135, EC 6.3.4.4). Catalysed by adenylosuccinate synthase: N8J89_40780.
2. N6-(1,2-Dicarboxyethyl)-AMP => AMP. N6-(1,2-Dicarboxyethyl)-AMP <=> Fumarate + AMP (R01083, EC 4.3.2.2). Catalysed by adenylosuccinate lyase: purB (N8J89_40395).
3. AMP => ADP. ATP + AMP <=> 2 ADP (R00127, EC 2.7.4.3). Catalysed by adenylate kinase: N8J89_38350.
4. ADP => ATP. ATP + NDP <=> ADP + Nucleoside triphosphate (R00331, EC 2.7.4.6). Catalysed by nucleoside-diphosphate kinase: ndk.

Lipoic acid biosynthesis, plants and bacteria, octanoyl-ACP => dihydrolipoyl-E2/H (module M00881, complete in this genome)
1. Octanoyl-[acp] => [Lipoyl-carrier protein E2]-N6-octanoyl-L-lysine. Octanoyl-[acp] + Lipoyl-carrier protein E2 <=> [Lipoyl-carrier protein E2]-N6-octanoyl-L-lysine + Acyl-carrier protein (R12427, EC 2.3.1.181). Catalysed by lipoyl(octanoyl) transferase: lipB (N8J89_09135).
2. [Lipoyl-carrier protein E2]-N6-octanoyl-L-lysine => Enzyme N6-(dihydrolipoyl)lysine. [Lipoyl-carrier protein E2]-N6-octanoyl-L-lysine + [Fe-S] cluster scaffold protein carrying a [4Fe-4S]2+ cluster + 2 S-Adenosyl-L-methionine + 2 Reduced [2Fe-2S] ferredoxin + 8 H+ <=> Enzyme N6-(dihydrolipoyl)lysine + [Fe-S] cluster scaffold protein + 2 Hydrogen sulfide + 4 Fe2+ + 2 L-Methionine + 2 5'-Deoxyadenosine + 2 Oxidized [2Fe-2S] ferredoxin (R12423, EC 2.8.1.8). Catalysed by lipoyl synthase: lipA (N8J89_09095).
3. From the substrate of step 1: Octanoyl-[acp] => [Glycine cleavage system H]-N6-octanoyl-L-lysine. Octanoyl-[acp] + Glycine cleavage system H <=> [Glycine cleavage system H]-N6-octanoyl-L-lysine + Acyl-carrier protein (R12428, EC 2.3.1.181). Catalysed by lipoyl(octanoyl) transferase: lipB.
4. [Glycine cleavage system H]-N6-octanoyl-L-lysine => Dihydrolipoylprotein. [Glycine cleavage system H]-N6-octanoyl-L-lysine + [Fe-S] cluster scaffold protein carrying a [4Fe-4S]2+ cluster + 2 S-Adenosyl-L-methionine + 2 Reduced [2Fe-2S] ferredoxin + 8 H+ <=> Dihydrolipoylprotein + [Fe-S] cluster scaffold protein + 2 Hydrogen sulfide + 4 Fe2+ + 2 L-Methionine + 2 5'-Deoxyadenosine + 2 Oxidized [2Fe-2S] ferredoxin (R12424, EC 2.8.1.8). Catalysed by lipoyl synthase: lipA.

Cobalamin biosynthesis, aerobic, uroporphyrinogen III => precorrin 2 => cobyrinate a,c-diamide (module M00925, partly present)
1. Uroporphyrinogen III => Precorrin 2. Reaction R03194 (cobA, N8J89_39160), as in step 6 of module M00846.
2. Precorrin 2 => Precorrin 3A. S-Adenosyl-L-methionine + Precorrin 2 <=> S-Adenosyl-L-homocysteine + Precorrin 3A + H+ (R03948, EC 2.1.1.130). Catalysed by precorrin-2 C20-methyltransferase / precorrin-3B C17-methyltransferase: N8J89_31460.
3. Precorrin 3A => Precorrin 3B. Precorrin 3A + Oxygen + NADH + H+ <=> Precorrin 3B + NAD+ + H2O (R05217, EC 1.14.13.83). Catalysed by precorrin-3B synthase: N8J89_31450.
4. Precorrin 3B => Precorrin 4. S-Adenosyl-L-methionine + Precorrin 3B <=> S-Adenosyl-L-homocysteine + Precorrin 4 (R05180, EC 2.1.1.131). Catalysed by precorrin-2 C20-methyltransferase / precorrin-3B C17-methyltransferase: N8J89_31460.
5. Precorrin 4 => Precorrin 5. S-Adenosyl-L-methionine + Precorrin 4 <=> S-Adenosyl-L-homocysteine + Precorrin 5 (R05181, EC 2.1.1.133). Catalysed by precorrin-4/cobalt-precorrin-4 C11-methyltransferase: cobM (N8J89_31495), N8J89_33310.
6. Precorrin 5 => Precorrin 6X. Precorrin 6X + Acetate + S-Adenosyl-L-homocysteine <=> Precorrin 5 + S-Adenosyl-L-methionine + H2O (R05219, EC 2.1.1.152). Catalysed by precorrin-6A synthase: cobF (N8J89_19470).
7. Precorrin 6X => Precorrin 6Y. Precorrin 6Y + NADP+ <=> Precorrin 6X + NADPH + H+ (R05150, EC 1.3.1.54). Catalysed by precorrin-6A/cobalt-precorrin-6A reductase: N8J89_31465.
8. Precorrin 6Y => Precorrin 8X. 2 S-Adenosyl-L-methionine + Precorrin 6Y <=> 2 S-Adenosyl-L-homocysteine + Precorrin 8X + CO2 (R05149, EC 2.1.1.132). Catalysed by precorrin-6B C5,15-methyltransferase / cobalt-precorrin-6B C5,C15-methyltransferase: cbiE (N8J89_31500), cbiE (N8J89_33305).
9. Precorrin 8X <=> Hydrogenobyrinate (R05177, EC 5.4.99.61). Catalysed by precorrin-8X/cobalt-precorrin-8 methylmutase: N8J89_31455.
10. Hydrogenobyrinate => Hydrogenobyrinate a,c diamide. Hydrogenobyrinate + 2 L-Glutamine + 2 ATP + 2 H2O <=> Hydrogenobyrinate a,c diamide + 2 Orthophosphate + 2 L-Glutamate + 2 ADP (R05224, EC 6.3.5.9). Catalysed by cobyrinic acid a,c-diamide synthase: N8J89_33315.
11. Hydrogenobyrinate a,c diamide => Cob(II)yrinate a,c diamide. Hydrogenobyrinate a,c diamide + Cobalt ion + ATP + H2O <=> Cob(II)yrinate a,c diamide + Orthophosphate + ADP + H+ (R05227, EC 6.6.1.2). Catalysed by cobaltochelatase CobN: cobN (N8J89_31445).

Heme biosynthesis, plants and bacteria, glutamate => heme (module M00121, partly present)
1. L-Glutamate => L-Glutamyl-tRNA(Glu). tRNA(Glu) + L-Glutamate + ATP <=> L-Glutamyl-tRNA(Glu) + Diphosphate + AMP (R05578, EC 6.1.1.17). Catalysed by glutamyl-tRNA synthetase: gltX (N8J89_34305).
2. L-Glutamyl-tRNA(Glu) => (S)-4-Amino-5-oxopentanoate. Reaction R04109 (N8J89_39170), as in step 1 of module M00926.
3. (S)-4-Amino-5-oxopentanoate => 5-Aminolevulinate. Reaction R02272 (N8J89_08585, N8J89_19775, hemL), as in step 2 of module M00926.
4. 5-Aminolevulinate => Porphobilinogen. Reaction R00036 (hemB), as in step 3 of module M00926.
5. Porphobilinogen => Hydroxymethylbilane. Reaction R00084 (hemC), as in step 4 of module M00926.
6. Hydroxymethylbilane => Uroporphyrinogen III. Reaction R03165 (N8J89_36250, N8J89_39160), as in step 5 of module M00926.
7. Uroporphyrinogen III => Coproporphyrinogen III. Reaction R03197 (hemE), as in step 6 of module M00926.
8. Coproporphyrinogen III => Protoporphyrinogen IX. Reaction R03220 or R06895. No gene is listed for this step.
9. Protoporphyrinogen IX => Protoporphyrin. Protoporphyrinogen IX + 3 Oxygen <=> Protoporphyrin + 3 Hydrogen peroxide (R03222, EC 1.3.3.4). Catalysed by protoporphyrinogen/coproporphyrinogen III oxidase: hemG, N8J89_17875.
10. Protoporphyrin => Heme. Protoporphyrin + Fe2+ <=> Heme + 2 H+ (R00310, EC 4.98.1.1). Catalysed by protoporphyrin/coproporphyrin ferrochelatase: N8J89_13980.

Cobalamin biosynthesis, cobyrinate a,c-diamide => cobalamin (module M00122, partly present)
1. Cob(II)yrinate a,c diamide => Adenosyl cobyrinate a,c diamide. 2 ATP + 2 Cob(II)yrinate a,c diamide + [Reduced NADPH---hemoprotein reductase] <=> 2 Triphosphate + 2 Adenosyl cobyrinate a,c diamide + [Oxidized NADPH---hemoprotein reductase] (R12184, EC 2.5.1.17). Catalysed by cob(I)alamin adenosyltransferase: N8J89_35160; cob(I)alamin adenosyltransferase: cobO (N8J89_33320).
2. Adenosyl cobyrinate a,c diamide => Adenosyl cobyrinate hexaamide. Adenosyl cobyrinate a,c diamide + 4 L-Glutamine + 4 ATP + 4 H2O <=> Adenosyl cobyrinate hexaamide + 4 L-Glutamate + 4 Orthophosphate + 4 ADP (R05225, EC 6.3.5.10). Catalysed by adenosylcobyric acid synthase: N8J89_33475.
3. Adenosyl cobyrinate hexaamide => Adenosyl cobinamide. ATP + Adenosyl cobyrinate hexaamide + (R)-1-Aminopropan-2-ol <=> ADP + Orthophosphate + Adenosyl cobinamide (R07302, EC 6.3.1.10). Catalysed by adenosylcobinamide-phosphate synthase: N8J89_08755.
4. Adenosyl cobinamide => Adenosyl cobinamide phosphate. Adenosyl cobinamide + ATP <=> Adenosyl cobinamide phosphate + ADP (R05221, EC 2.7.1.156). Catalysed by adenosylcobinamide kinase / adenosylcobinamide-phosphate guanylyltransferase: cobU (N8J89_09210). Alternatively: Adenosyl cobinamide + GTP <=> Adenosyl cobinamide phosphate + GDP (R06558, EC 2.7.1.156). Catalysed by adenosylcobinamide kinase / adenosylcobinamide-phosphate guanylyltransferase: cobU.
Alternative to steps 3-4: Adenosyl cobyrinate hexaamide => Adenosyl cobinamide phosphate. Adenosyl cobyrinate hexaamide + D-1-Aminopropan-2-ol O-phosphate + ATP <=> Adenosyl cobinamide phosphate + ADP + Orthophosphate (R06529, EC 6.3.1.10). Catalysed by adenosylcobinamide-phosphate synthase: N8J89_08755.
5. Adenosyl cobinamide phosphate => Adenosine-GDP-cobinamide. Adenosyl cobinamide phosphate + GTP <=> Adenosine-GDP-cobinamide + Diphosphate (R05222, EC 2.7.7.62). Catalysed by adenosylcobinamide kinase / adenosylcobinamide-phosphate guanylyltransferase: cobU.
6. New starting compound: Dimethylbenzimidazole => N1-(5-Phospho-alpha-D-ribosyl)-5,6-dimethylbenzimidazole. Reaction R04148. No gene is listed for this step.
7. N1-(5-Phospho-alpha-D-ribosyl)-5,6-dimethylbenzimidazole => alpha-Ribazole. N1-(5-Phospho-alpha-D-ribosyl)-5,6-dimethylbenzimidazole + H2O <=> alpha-Ribazole + Orthophosphate (R04594, EC 3.1.3.73). Catalysed by ribonuclease H / adenosylcobalamin/alpha-ribazole phosphatase: N8J89_08795.
8. Adenosine-GDP-cobinamide + alpha-Ribazole => Cobamide coenzyme. Cobamide coenzyme + GMP <=> Adenosine-GDP-cobinamide + alpha-Ribazole (R05223, EC 2.7.8.26). Catalysed by adenosylcobinamide-GDP ribazoletransferase: cobS (N8J89_09200).

Riboflavin biosynthesis, plants and bacteria, GTP => riboflavin/FMN/FAD (module M00125, partly present)
1. GTP => 2,5-Diamino-6-(5-phospho-D-ribosylamino)pyrimidin-4(3H)-one. GTP + 4 H2O <=> Formate + 2,5-Diamino-6-(5-phospho-D-ribosylamino)pyrimidin-4(3H)-one + 2 Orthophosphate (R00425, EC 3.5.4.25). Catalysed by GTP cyclohydrolase II: N8J89_25700, N8J89_26835; 3,4-dihydroxy 2-butanone 4-phosphate synthase / GTP cyclohydrolase II: N8J89_28445.
2. 2,5-Diamino-6-(5-phospho-D-ribosylamino)pyrimidin-4(3H)-one => 5-Amino-6-(5'-phosphoribosylamino)uracil. 2,5-Diamino-6-(5-phospho-D-ribosylamino)pyrimidin-4(3H)-one + H2O <=> 5-Amino-6-(5'-phosphoribosylamino)uracil + Ammonia (R03459, EC 3.5.4.26). Catalysed by diaminohydroxyphosphoribosylaminopyrimidine deaminase / 5-amino-6-(5-phosphoribosylamino)uracil reductase: ribD (N8J89_28455).
3. 5-Amino-6-(5'-phosphoribosylamino)uracil => 5-Amino-6-(5'-phospho-D-ribitylamino)uracil. 5-Amino-6-(5'-phospho-D-ribitylamino)uracil + NADP+ <=> 5-Amino-6-(5'-phosphoribosylamino)uracil + NADPH + H+ (R03458, EC 1.1.1.193). Catalysed by diaminohydroxyphosphoribosylaminopyrimidine deaminase / 5-amino-6-(5-phosphoribosylamino)uracil reductase: ribD.
4. 5-Amino-6-(5'-phospho-D-ribitylamino)uracil => 5-Amino-6-(1-D-ribitylamino)uracil. Reaction R07280. No gene is listed for this step.
5. New starting compound: D-Ribulose 5-phosphate => L-3,4-Dihydroxybutan-2-one 4-phosphate. D-Ribulose 5-phosphate <=> L-3,4-Dihydroxybutan-2-one 4-phosphate + Formate (R07281, EC 4.1.99.12). Catalysed by 3,4-dihydroxy 2-butanone 4-phosphate synthase / GTP cyclohydrolase II: N8J89_28445.
6. 5-Amino-6-(1-D-ribitylamino)uracil + L-3,4-Dihydroxybutan-2-one 4-phosphate => 6,7-Dimethyl-8-(D-ribityl)lumazine. 5-Amino-6-(1-D-ribitylamino)uracil + L-3,4-Dihydroxybutan-2-one 4-phosphate <=> 6,7-Dimethyl-8-(D-ribityl)lumazine + 2 H2O + Orthophosphate (R04457, EC 2.5.1.78). Catalysed by 6,7-dimethyl-8-ribityllumazine synthase: ribH (N8J89_28440).
